One subsystem of Generated by getModelFromHomology using iCre (pramotec/GSMN_chlamy), a genome-scale metabolic model of an organism or community that the file does not name: 132 reactions and 123 genes.

1. 1-Aminocyclopropane-1-carboxylate transport, chloroplast
   1-Aminocyclopropane-1-carboxylate [cytosol] <-> 1-Aminocyclopropane-1-carboxylate [chloroplast]
   Note: additional rxns from iCre1355 model

2. 2,3-Dihydroxy-3-methylbutanoate transport, chloroplast
   (R)-2,3-Dihydroxy-3-methylbutanoate [cytosol] <-> (R)-2,3-Dihydroxy-3-methylbutanoate [chloroplast]
   Note: additional rxns from iCre1355 model

3. 2,3-Dihydroxy-3-methylpentanoate transport, chloroplast
   (R)-2,3-Dihydroxy-3-methylpentanoate [cytosol] <-> (R)-2,3-Dihydroxy-3-methylpentanoate [chloroplast]
   Note: additional rxns from iCre1355 model

4. 2-Phosphoglycolate transport via passive diffusion, chloroplast
   2-Phosphoglycolate [chloroplast] <-> 2-Phosphoglycolate [cytosol]
   Note: additional rxns from iCre1355 model

5. glycerate transport, chloroplast
   D-Glycerate 2-phosphate [cytosol] <-> D-Glycerate 2-phosphate [chloroplast]
   Note: additional rxns from iCre1355 model

6. 3-Carboxy-3-hydroxy-4-methylpentanoate transport, chloroplast
   3-Carboxy-3-hydroxy-4-methylpentanoate [cytosol] <-> 3-Carboxy-3-hydroxy-4-methylpentanoate [chloroplast]
   Note: additional rxns from iCre1355 model

7. 3-Methyl-2-oxobutanoate transport, chloroplast
   3-Methyl-2-oxobutanoate [cytosol] <-> 3-Methyl-2-oxobutanoate [chloroplast]
   Note: additional rxns from iCre1355 model

8. 3-Phospho-D-glycerate transport via triose phosphate translocator (from chloroplast)
   3-Phospho-D-glycerate [cytosol] + Phosphate [chloroplast] <-> 3-Phospho-D-glycerate [chloroplast] + Phosphate [cytosol]
   Genes: g11286.t1 or g14229.t1 or g3810.t1 or g4902.t1 or g6406.t1 or g6756.t1 or g14625.t1 or g7876.t1 or g1968.t1 or g2824.t1 or g3145.t1 or g4902.t1 or g7463.t1 or g7300.t1 or g1968.t1 or g2824.t1 or g3145.t1 or g7463.t1
   Note: Included by getModelFromHomology

9. 4-aminobutanoate transport via diffusion, chloroplast
   4-Aminobutanoate [cytosol] <-> 4-Aminobutanoate [chloroplast]
   Note: additional rxns from iCre1355 model

10. Gamma-aminobutyric acid permease, chloroplast
   4-Aminobutanoate [cytosol] + H+ [cytosol] -> 4-Aminobutanoate [chloroplast] + H+ [chloroplast]
   Genes: g15098.t1 or g15586.t1 or g16097.t1 or g16683.t1 or g16911.t1 or g16927.t1 or g17746.t1
   Note: Included by getModelFromHomology

11. 5-Methylthioadenosine transport via diffusion, chloroplast
   5-Methylthioadenosine [cytosol] <-> 5-Methylthioadenosine [chloroplast]
   Note: additional rxns from iCre1355 model

12. 6-phospho-D-glucono-1,5-lactone transport via diffusion, chloroplast
   6-phospho-D-glucono-1,5-lactone [cytosol] <-> 6-phospho-D-glucono-1,5-lactone [chloroplast]
   Note: additional rxns from iCre1355 model

13. Acetyl-CoA:CoA antiporter, chloroplast
   Acetyl-CoA [cytosol] + CoA [chloroplast] <-> Acetyl-CoA [chloroplast] + CoA [cytosol]
   Genes: g13791.t1 or g7708.t1
   Note: Included by getModelFromHomology

14. efflux pump for O-acetylserine, chloroplast
   O-Acetyl-L-serine [chloroplast] -> O-Acetyl-L-serine [cytosol]
   Genes: g6305.t1
   Note: Included by getModelFromHomology

15. acetate transport, chloroplast
   Acetate [cytosol] <-> Acetate [chloroplast]
   Note: additional rxns from iCre1355 model

16. AIR transport, chloroplast
   5-amino-1-(5-phospho-D-ribosyl)imidazole [cytosol] <-> 5-amino-1-(5-phospho-D-ribosyl)imidazole [chloroplast] + H+ [chloroplast]
   Note: additional rxns from iCre1355 model

17. 2-oxoglutarate transport to chloroplast by sodium-ion symport
   2-Oxoglutarate [cytosol] + Sodium [cytosol] <-> 2-Oxoglutarate [chloroplast] + Sodium [chloroplast]
   Note: additional rxns from iCre1355 model

18. aKG/malate antiport
   2-Oxoglutarate [cytosol] + L-Malate [chloroplast] <-> 2-Oxoglutarate [chloroplast] + L-Malate [cytosol]
   Genes: g12660.t1 or g17410.t1 or g18774.t1
   Note: Included by getModelFromHomology

19. malate/glutamate antiport
   L-Glutamate [chloroplast] + L-Malate [cytosol] -> L-Glutamate [cytosol] + L-Malate [chloroplast]
   Genes: g12660.t1 or g17410.t1 or g18774.t1 or g12660.t1 or g17410.t1 or g18774.t1 or g12660.t1 or g17410.t1 or g18774.t1
   Note: Included by getModelFromHomology

20. malate/oxaloacetate shuttle, chloroplast
   L-Malate [chloroplast] + Oxaloacetate [cytosol] -> L-Malate [cytosol] + Oxaloacetate [chloroplast]
   Note: additional rxns from iCre1355 model

21. L-malate transport to chloroplast by sodium-ion symport
   L-Malate [cytosol] + Sodium [cytosol] <-> L-Malate [chloroplast] + Sodium [chloroplast]
   Note: additional rxns from iCre1355 model

22. beta-alanine transport, chloroplast
   beta-Alanine [cytosol] <-> beta-Alanine [chloroplast]
   Note: additional rxns from iCre1355 model

23. S-Adenosylmethioninamine transport via diffusion, chloroplast
   S-Adenosylmethioninamine [cytosol] <-> S-Adenosylmethioninamine [chloroplast]
   Note: additional rxns from iCre1355 model

24. AMP transport, chloroplast
   AMP [cytosol] <-> AMP [chloroplast]
   Note: additional rxns from iCre1355 model

25. Ascorbate transport, chloroplast
   Ascorbate [cytosol] <-> Ascorbate [chloroplast]
   Note: additional rxns from iCre1355 model

26. Aspartate:Na+ symporter, chloroplast
   L-Aspartate [cytosol] + Sodium [cytosol] <-> L-Aspartate [chloroplast] + Sodium [chloroplast]
   Genes: g5455.t1 or g5455.t1
   Note: Included by getModelFromHomology

27. Amino acid transporter (asp-L), chloroplast
   L-Aspartate [cytosol] + H+ [cytosol] <-> L-Aspartate [chloroplast] + H+ [chloroplast]
   Genes: g2356.t1
   Note: Included by getModelFromHomology

28. aspartate semialdehyde transport, chloroplast
   L-Aspartate 4-semialdehyde [cytosol] <-> L-Aspartate 4-semialdehyde [chloroplast]
   Note: additional rxns from iCre1355 model

29. ADP/ATP transporter, chloroplast
   ADP [cytosol] + ATP [chloroplast] + 3 H+ [cytosol] -> ADP [chloroplast] + ATP [cytosol] + 3 H+ [chloroplast]
   Genes: g14831.t1 or g3281.t1 or g9582.t1 or g3281.t1 or g4363.t1 or g9582.t1
   Note: Included by getModelFromHomology

30. biotin transport, chloroplast
   Biotin [cytosol] <-> Biotin [chloroplast]
   Note: additional rxns from iCre1355 model

31. CMP transport via diffusion, chloroplast
   CMP [cytosol] <-> CMP [chloroplast]
   Note: additional rxns from iCre1355 model

32. CO2 chloroplast transport
   CO2 [cytosol] -> CO2 [chloroplast]
   Note: additional rxns from iCre1355 model

33. CoA transporter, chloroplast
   CoA [cytosol] <-> CoA [chloroplast]
   Note: additional rxns from iCre1355 model

34. Carbon monoxide transport, chloroplast
   Carbon monoxide [cytosol] <-> Carbon monoxide [chloroplast]
   Note: additional rxns from iCre1355 model

35. CTP transport via diffusion, chloroplast
   CTP [cytosol] <-> CTP [chloroplast]
   Note: additional rxns from iCre1355 model

36. cysteine transport, chloroplast
   L-Cysteine [cytosol] <-> L-Cysteine [chloroplast]
   Note: additional rxns from iCre1355 model

37. 5'-Deoxyadenosine transport, chloroplast
   5'-Deoxyadenosine [cytosol] <-> 5'-Deoxyadenosine [chloroplast]
   Note: additional rxns from iCre1355 model

38. 5'-Deoxyadenosine transport, mitochondria
   5'-Deoxyadenosine [cytosol] <-> 5'-Deoxyadenosine [mitochondria]
   Note: additional rxns from iCre1355 model

39. Dihydroxyacetone phosphate transport via triose-phosphate translocator (from chloroplast)
   Dihydroxyacetone phosphate [cytosol] + Phosphate [chloroplast] <-> Dihydroxyacetone phosphate [chloroplast] + Phosphate [cytosol]
   Genes: g11286.t1 or g14229.t1 or g3810.t1 or g4902.t1 or g6406.t1 or g6756.t1 or g14625.t1 or g7876.t1 or g1968.t1 or g2824.t1 or g3145.t1 or g4902.t1 or g7463.t1 or g7300.t1 or g1968.t1 or g2824.t1 or g3145.t1 or g7463.t1
   Note: Included by getModelFromHomology

40. dimethylallyl-diphosphate transport
   Dimethylallyl diphosphate [chloroplast] <-> Dimethylallyl diphosphate [cytosol]
   Note: additional rxns from iCre1355 model

41. ethanol transport to chloroplast (diffusion)
   Ethanol [cytosol] <-> Ethanol [chloroplast]
   Note: additional rxns from iCre1355 model

42. beta-fructose 6-phosphate transport, chloroplast
   beta-D-Fructose 6-phosphate [chloroplast] -> beta-D-Fructose 6-phosphate [cytosol]
   Note: additional rxns from iCre1355 model

43. Fructose-6-phosphate transport via hexose-phosphate translocator, chloroplast
   beta-D-Fructose 6-phosphate [chloroplast] + Phosphate [cytosol] -> beta-D-Fructose 6-phosphate [cytosol] + Phosphate [chloroplast]
   Note: additional rxns from iCre1355 model

44. fatty acid transport (16:0)
   Hexadecanoate (n-C16:0) [chloroplast] <-> Hexadecanoate (n-C16:0) [cytosol]
   Note: additional rxns from iCre1355 model

45. fatty acid transport (16:1(9Z))
   Hexadecenoate (16:1(9Z)) [chloroplast] <-> Hexadecenoate (16:1(9Z)) [cytosol]
   Note: additional rxns from iCre1355 model

46. fatty acid transport (18:0)
   octadecanoate (n-C18:0) [chloroplast] <-> octadecanoate (n-C18:0) [cytosol]
   Note: additional rxns from iCre1355 model

47. fatty acid transport (18:1(11Z))
   octadecenoate (18:1(11Z)) [chloroplast] <-> octadecenoate (18:1(11Z)) [cytosol]
   Note: additional rxns from iCre1355 model

48. fatty acid transport (18:1(9Z))
   octadecenoate (18:1(9Z)) [chloroplast] <-> octadecenoate (18:1(9Z)) [cytosol]
   Note: additional rxns from iCre1355 model

49. FADH2 transport, chloroplast
   FADH2 [cytosol] <-> FADH2 [chloroplast]
   Note: additional rxns from iCre1355 model

50. FAD transport by free diffusion, chloroplast
   FAD [cytosol] <-> FAD [chloroplast]
   Note: additional rxns from iCre1355 model

51. ferrous iron transport, chloroplast
   Fe2+ [cytosol] -> Fe2+ [chloroplast]
   Genes: ((g3004.t1 or g4967.t1 or g4968.t1 or g5031.t1) and (g3004.t1 or g4967.t1 or g4968.t1 or g5031.t1)) or ((g1094.t1 or g12754.t1 or g1689.t1 or g7352.t1) and (g12754.t1 or g1689.t1 or g7352.t1)) or (g3004.t1 or g4967.t1 or g4968.t1 or g5031.t1)
   Note: Included by getModelFromHomology

52. ferric iron transport (ABC-type), chloroplast, EC 3.6.3.30
   ATP [cytosol] + Fe3+ [cytosol] + H2O [cytosol] -> ADP [cytosol] + Fe3+ [chloroplast] + H+ [cytosol] + Phosphate [cytosol]
   Note: additional rxns from iCre1355 model

53. formate transport out via proton symport, chloroplast
   Formate [chloroplast] + H+ [chloroplast] -> Formate [cytosol] + H+ [cytosol]
   Genes: g11640.t1 or g14026.t1 or g16582.t1 or g3173.t1 or g14026.t1 or g16582.t1 or g3173.t1
   Note: Included by getModelFromHomology

54. farnesyl pyrophosphate transport
   trans,trans-Farnesyl diphosphate [chloroplast] <-> trans,trans-Farnesyl diphosphate [cytosol]
   Note: additional rxns from iCre1355 model

55. Glucose 1-phosphate:pi antiporter, chloroplast
   D-Glucose 1-phosphate [cytosol] + Phosphate [chloroplast] <-> D-Glucose 1-phosphate [chloroplast] + Phosphate [cytosol]
   Genes: g11286.t1 or g14229.t1 or g3810.t1 or g4902.t1 or g6406.t1 or g6756.t1 or g14625.t1 or g7876.t1 or g1968.t1 or g2824.t1 or g3145.t1 or g4902.t1 or g7463.t1 or g7300.t1 or g1968.t1 or g2824.t1 or g3145.t1 or g7463.t1
   Note: Included by getModelFromHomology

56. Glyceraldehyde 3-phosphate transport via triose-phosphate translocator (from chloroplast)
   D-glyceraldehyde 3-phosphate [cytosol] + Phosphate [chloroplast] <-> D-glyceraldehyde 3-phosphate [chloroplast] + Phosphate [cytosol]
   Genes: g11286.t1 or g14229.t1 or g3810.t1 or g4902.t1 or g6406.t1 or g6756.t1 or g14625.t1 or g7876.t1 or g1968.t1 or g2824.t1 or g3145.t1 or g4902.t1 or g7463.t1 or g7300.t1 or g1968.t1 or g2824.t1 or g3145.t1 or g7463.t1
   Note: Included by getModelFromHomology

57. alpha-glucose 6-phosphate:pi antiporter, chloroplast
   alpha-D-glucose 6 phosphate [cytosol] + Phosphate [chloroplast] <-> alpha-D-glucose 6 phosphate [chloroplast] + Phosphate [cytosol]
   Genes: g11286.t1 or g14229.t1 or g3810.t1 or g4902.t1 or g6406.t1 or g6756.t1 or g14625.t1 or g7876.t1 or g1968.t1 or g2824.t1 or g3145.t1 or g4902.t1 or g7463.t1 or g7300.t1 or g1968.t1 or g2824.t1 or g3145.t1 or g7463.t1
   Note: Included by getModelFromHomology

58. beta-glucose 6-phosphate:pi antiporter, chloroplast
   beta-D-glucose 6-phosphate [cytosol] + Phosphate [chloroplast] <-> beta-D-glucose 6-phosphate [chloroplast] + Phosphate [cytosol]
   Genes: g11286.t1 or g14229.t1 or g3810.t1 or g4902.t1 or g6406.t1 or g6756.t1 or g14625.t1 or g7876.t1 or g1968.t1 or g2824.t1 or g3145.t1 or g4902.t1 or g7463.t1 or g7300.t1 or g1968.t1 or g2824.t1 or g3145.t1 or g7463.t1
   Note: Included by getModelFromHomology

59. Galactose:H+ symporter, chloroplast
   D-Galactose [cytosol] + H+ [cytosol] <-> D-Galactose [chloroplast] + H+ [chloroplast]
   Genes: g7850.t1
   Note: Included by getModelFromHomology

60. Vacuolar amino acid transporter (gln-L), chloroplast
   L-Glutamine [cytosol] + H+ [cytosol] <-> L-Glutamine [chloroplast] + H+ [chloroplast]
   Genes: g17888.t1 or g5850.t1
   Note: Included by getModelFromHomology

61. Glutamate:gamma-aminobutyrate antiporter, chloroplast irreversible
   4-Aminobutanoate [cytosol] + L-Glutamate [chloroplast] -> 4-Aminobutanoate [chloroplast] + L-Glutamate [cytosol]
   Genes: g17061.t1 or g17256.t1 or g8243.t1
   Note: Included by getModelFromHomology

62. Glutamate:Na+ symporter, chloroplast
   L-Glutamate [chloroplast] + Sodium [chloroplast] -> L-Glutamate [cytosol] + Sodium [cytosol]
   Genes: g5455.t1 or g5455.t1
   Note: Included by getModelFromHomology

63. Amino acid transporter (glu-L), chloroplast
   L-Glutamate [chloroplast] + H+ [chloroplast] -> L-Glutamate [cytosol] + H+ [cytosol]
   Genes: g2356.t1
   Note: Included by getModelFromHomology

64. glycerol 3-phosphate transport (chloroplast)
   Glycerol 3-phosphate [chloroplast] -> Glycerol 3-phosphate [cytosol]
   Genes: g488.t1
   Note: Included by getModelFromHomology

65. glycolate transport, chloroplast
   Glycolate [cytosol] <-> Glycolate [chloroplast]
   Note: additional rxns from iCre1355 model

66. Glycerol:H+ symporter, chloroplast
   Glycerol [cytosol] + H+ [cytosol] <-> Glycerol [chloroplast] + H+ [chloroplast]
   Genes: g2934.t1
   Note: Included by getModelFromHomology

67. Neutral amino acid transporter (gly), chloroplast
   Glycine [cytosol] + Sodium [cytosol] <-> Glycine [chloroplast] + Sodium [chloroplast]
   Genes: g1064.t1
   Note: Included by getModelFromHomology

68. Amino acid transporter (gly), chloroplast
   Glycine [cytosol] + H+ [cytosol] <-> Glycine [chloroplast] + H+ [chloroplast]
   Genes: g5849.t1 or g10194.t1 or g5849.t1 or g13671.t1
   Note: Included by getModelFromHomology

69. geranyl pyrophosphate transport
   Geranyl diphosphate [chloroplast] <-> Geranyl diphosphate [cytosol]
   Note: additional rxns from iCre1355 model

70. reduced glutathione transport via diffusion, chloroplast
   Reduced glutathione [chloroplast] <-> Reduced glutathione [cytosol]
   Note: additional rxns from iCre1355 model

71. GTP transport via diffusion, chloroplast
   GTP [cytosol] <-> GTP [chloroplast]
   Note: additional rxns from iCre1355 model

72. hydrogen peroxide transport via diffusion, chloroplast
   Hydrogen peroxide [cytosol] <-> Hydrogen peroxide [chloroplast]
   Note: additional rxns from iCre1355 model

73. H2O transport, chloroplast
   H2O [chloroplast] -> H2O [cytosol]
   Genes: g3107.t1 or g2140.t1
   Note: Included by getModelFromHomology

74. hydrogen transport, chloroplast
   H2 [cytosol] <-> H2 [chloroplast]
   Note: additional rxns from iCre1355 model

75. hco3 transport, chloroplast
   H+ [cytosol] + Bicarbonate [cytosol] -> H+ [chloroplast] + Bicarbonate [chloroplast]
   Note: additional rxns from iCre1355 model

76. homocysteine transport, chloropalst
   L-Homocysteine [cytosol] <-> L-Homocysteine [chloroplast]
   Note: additional rxns from iCre1355 model

77. homogentisate transport
   Homogentisate [cytosol] <-> Homogentisate [chloroplast]
   Note: additional rxns from iCre1355 model

78. Amino acid transporter (his-L), chloroplast
   H+ [cytosol] + L-Histidine [cytosol] <-> H+ [chloroplast] + L-Histidine [chloroplast]
   Genes: g5849.t1 or g10194.t1 or g5849.t1 or g13671.t1
   Note: Included by getModelFromHomology

79. Vacuolar amino acid transporter (ile-L), chloroplast
   H+ [cytosol] + L-Isoleucine [cytosol] <-> H+ [chloroplast] + L-Isoleucine [chloroplast]
   Genes: g17888.t1 or g5850.t1
   Note: Included by getModelFromHomology

80. IMP transport, chloroplast
   IMP [cytosol] <-> IMP [chloroplast]
   Note: additional rxns from iCre1355 model

81. isopentenyl-diphosphate transport
   Isopentenyl diphosphate [chloroplast] <-> Isopentenyl diphosphate [cytosol]
   Note: additional rxns from iCre1355 model

82. Vacuolar amino acid transporter (leu-L), chloroplast
   H+ [cytosol] + L-Leucine [cytosol] <-> H+ [chloroplast] + L-Leucine [chloroplast]
   Genes: g17888.t1 or g5850.t1
   Note: Included by getModelFromHomology

83. linoleic acid transport, chloroplast
   linoleic acid (all cis C18:2) n-6 [cytosol] <-> linoleic acid (all cis C18:2) n-6 [chloroplast]
   Note: additional rxns from iCre1355 model

84. mannose transport, chloroplast
   D-Mannose [cytosol] <-> D-Mannose [chloroplast]
   Note: additional rxns from iCre1355 model

85. 5,10-Methenyltetrahydrofolate uptake carrier, chloroplast
   H+ [cytosol] + 5,10-Methenyltetrahydrofolate [cytosol] <-> H+ [chloroplast] + 5,10-Methenyltetrahydrofolate [chloroplast]
   Genes: g10597.t1 or g13153.t1 or g13269.t1 or g2010.t1 or g3778.t1 or g4559.t1 or g10597.t1 or g13153.t1 or g2010.t1 or g3778.t1 or g4559.t1
   Note: Included by getModelFromHomology

86. Amino acid transporter (met), chloroplast
   H+ [cytosol] + L-Methionine [cytosol] <-> H+ [chloroplast] + L-Methionine [chloroplast]
   Genes: g5849.t1 or g10194.t1 or g5849.t1 or g13671.t1
   Note: Included by getModelFromHomology

87. Divalent cation (Mg2+) transport system, chloroplast
   Magnesium [cytosol] <-> Magnesium [chloroplast]
   Genes: g5789.t1
   Note: Included by getModelFromHomology

88. Na+-translocating F-type ATPase, chloroplast, EC 3.6.3.15, 3.6.3.7
   ATP [chloroplast] + H2O [chloroplast] + Sodium [chloroplast] -> ADP [chloroplast] + H+ [chloroplast] + Sodium [cytosol] + Phosphate [chloroplast]
   Genes: g9714.t1
   Note: Included by getModelFromHomology

89. Na+/H+ antiporter, chloroplast
   H+ [chloroplast] + Sodium [cytosol] <-> H+ [cytosol] + Sodium [chloroplast]
   Genes: g10588.t1 or g13386.t1 or g15416.t1 or g16512.t1 or g3464.t1 or g6438.t1 or g8054.t1
   Note: Included by getModelFromHomology

90. Voltage-sensitive Na+ channel, chloroplast
   Sodium [cytosol] <-> Sodium [chloroplast]
   Genes: g2190.t1 or g2191.t1 or g6941.t1 or g7237.t1 or g7238.t1 or g7288.t1 or g7747.t1
   Note: Included by getModelFromHomology

91. nadh transport, chloroplast
   NADH [cytosol] <-> NADH [chloroplast]
   Note: additional rxns from iCre1355 model

92. NADPH transport
   NADPH [chloroplast] -> NADPH [cytosol]
   Note: additional rxns from iCre1355 model

93. NADP transport  by free diffusion, chloroplast
   NADP+ [cytosol] <-> NADP+ [chloroplast]
   Note: additional rxns from iCre1355 model

94. nad transport, chloroplast
   NAD+ [cytosol] -> NAD+ [chloroplast]
   Note: additional rxns from iCre1355 model

95. ammonia transport, chloroplast
   H+ [cytosol] + Ammonium [cytosol] <-> H+ [chloroplast] + Ammonium [chloroplast]
   Genes: g111.t1 or g16375.t1 or g17872.t1 or g3212.t1 or g5860.t1 or g6591.t1 or g6804.t1 or g11223.t1 or g17872.t1 or g7221.t1 or g111.t1 or g16375.t1 or g17131.t1 or g17872.t1 or g3212.t1 or g5860.t1 or g6591.t1 or g6804.t1 or g111.t1 or g16375.t1 or g17872.t1 or g3212.t1 or g5860.t1 or g6591.t1 or g6804.t1 or g111.t1 or g16375.t1 or g17872.t1 or g3212.t1 or g5860.t1 or g6591.t1 or g6804.t1 or g111.t1 or g16375.t1 or g17131.t1 or g17872.t1 or g3212.t1 or g5860.t1 or g6591.t1 or g6804.t1 or g9521.t1 or g111.t1 or g16375.t1 or g17872.t1 or g3212.t1 or g5860.t1 or g6591.t1 or g6804.t1 or g111.t1 or g15993.t1 or g16375.t1 or g17131.t1 or g17872.t1 or g3212.t1 or g5860.t1 or g6591.t1 or g6804.t1 or g11223.t1 or g7221.t1 or g11223.t1 or g7221.t1
   Note: Included by getModelFromHomology

96. nitrite transport, chloroplast
   Nitrite [cytosol] <-> Nitrite [chloroplast]
   Genes: g14460.t1 or g2915.t1 or g3170.t1 or g905.t1 or g14460.t1 or g2915.t1 or g3170.t1 or g14460.t1 or g2915.t1 or g3170.t1
   Note: Included by getModelFromHomology

97. O2 transport (diffusion), chloroplast
   O2 [cytosol] <-> O2 [chloroplast]
   Note: additional rxns from iCre1355 model

98. PAPS:PAP antiporter, chloroplast
   Adenosine 3',5'-bisphosphate [cytosol] + 3'-Phosphoadenylyl sulfate [chloroplast] <-> Adenosine 3',5'-bisphosphate [chloroplast] + 3'-Phosphoadenylyl sulfate [cytosol]
   Genes: g14783.t1 or g16397.t1 or g2024.t1
   Note: Included by getModelFromHomology

99. (2R,3Z)-phycocyanobilin transport, chloroplast
   (2R,3Z)-phycocyanobilin [cytosol] <-> (2R,3Z)-phycocyanobilin [chloroplast]
   Note: additional rxns from iCre1355 model

100. Phosphoenolpyruvate:Pi antiporter, chloroplast
   Phosphoenolpyruvate [cytosol] + Phosphate [chloroplast] -> Phosphoenolpyruvate [chloroplast] + Phosphate [cytosol]
   Genes: g1968.t1 or g2824.t1 or g3145.t1 or g4902.t1 or g7463.t1 or g1968.t1 or g2824.t1 or g3145.t1 or g7463.t1 or g11218.t1 or g17711.t1 or g9187.t1 or g11218.t1 or g17711.t1 or g9187.t1 or g1968.t1 or g2824.t1 or g3145.t1 or g7463.t1
   Note: Included by getModelFromHomology

101. protoheme transport (chloroplast)
   Protoheme [chloroplast] <-> Protoheme [cytosol]
   Note: additional rxns from iCre1355 model

102. phenylalanine transport, chloroplast
   L-Phenylalanine [cytosol] <-> L-Phenylalanine [chloroplast]
   Note: additional rxns from iCre1355 model

103. Pi:Na+ symporter, chloroplast
   Sodium [chloroplast] + Phosphate [chloroplast] -> Sodium [cytosol] + Phosphate [cytosol]
   Genes: g11079.t1 or g1132.t1 or g14443.t1 or g1513.t1 or g1514.t1 or g16728.t1 or g17171.t1 or g17708.t1 or g7400.t1 or g7401.t1 or g9020.t1 or g11079.t1 or g1132.t1 or g14443.t1 or g1513.t1 or g1514.t1 or g17171.t1 or g17708.t1 or g18624.t1 or g7400.t1 or g7401.t1 or g9020.t1 or g11079.t1 or g1132.t1 or g14442.t1 or g14443.t1 or g1513.t1 or g1514.t1 or g17048.t1 or g17171.t1 or g17708.t1 or g18218.t1 or g7400.t1 or g7401.t1 or g9020.t1 or g1132.t1 or g14442.t1 or g14443.t1 or g1513.t1 or g1514.t1 or g17048.t1 or g17171.t1 or g17708.t1 or g18218.t1 or g7400.t1 or g7401.t1 or g9020.t1 or g1132.t1 or g14442.t1 or g14443.t1 or g1513.t1 or g1514.t1 or g17048.t1 or g17171.t1 or g17708.t1 or g18218.t1 or g7400.t1 or g7401.t1 or g9020.t1
   Note: Included by getModelFromHomology

104. palmitoyl-CoA transport (chloroplast)
   Palmitoyl-CoA (n-C16:0CoA) [cytosol] <-> Palmitoyl-CoA (n-C16:0CoA) [chloroplast]
   Note: additional rxns from iCre1355 model

105. propanoate transport, chloroplast
   Propionate (n-C3:0) [cytosol] <-> Propionate (n-C3:0) [chloroplast]
   Note: additional rxns from iCre1355 model

106. propanoyl-CoA transport, chloroplast
   Propanoyl-CoA [cytosol] <-> Propanoyl-CoA [chloroplast]
   Note: additional rxns from iCre1355 model

107. prephenate transport, chloroplast
   Prephenate [cytosol] <-> Prephenate [chloroplast]
   Note: additional rxns from iCre1355 model

108. PPI chloroplast transport
   H+ [chloroplast] + Diphosphate [chloroplast] -> Diphosphate [cytosol]
   Note: additional rxns from iCre1355 model

109. putrecine:proton antiporter (reversible), chloroplast
   H+ [chloroplast] + Putrescine [cytosol] <-> H+ [cytosol] + Putrescine [chloroplast]
   Genes: g7720.t1
   Note: Included by getModelFromHomology

110. pyruvate transport by free diffusion, chloroplast
   Pyruvate [cytosol] <-> Pyruvate [chloroplast]
   Note: additional rxns from iCre1355 model

111. Ribose 5-phosphate exchange, chloroplast
   alpha-D-Ribose 5-phosphate [cytosol] <-> alpha-D-Ribose 5-phosphate [chloroplast]
   Note: additional rxns from iCre1355 model

112. riboflavin transport, chloroplast
   Riboflavin [cytosol] <-> Riboflavin [chloroplast]
   Note: additional rxns from iCre1355 model

113. Neutral amino acid transporter (ser-L), chloroplast
   Sodium [cytosol] + L-Serine [cytosol] <-> Sodium [chloroplast] + L-Serine [chloroplast]
   Genes: g1064.t1
   Note: Included by getModelFromHomology

114. Amino acid transporter (ser-L), chloroplast
   H+ [cytosol] + L-Serine [cytosol] <-> H+ [chloroplast] + L-Serine [chloroplast]
   Genes: g5849.t1 or g10194.t1 or g5849.t1 or g13671.t1
   Note: Included by getModelFromHomology

115. sulfite tranport, chloroplast
   HSO3- [cytosol] <-> HSO3- [chloroplast]
   Note: additional rxns from iCre1355 model

116. sulfate transport, chloroplast
   Sulfate [cytosol] <-> Sulfate [chloroplast]
   Genes: g5474.t1 and g677.t1
   Note: Included by getModelFromHomology

117. sulfolipid transport (18:1(11Z)/16:0)
   Sulfoquinovosyldiacylglycerol (1-(11Z)-octadecenoyl,2-hexadecanoyl, 18:1(11Z)/16:0) [chloroplast] <-> Sulfoquinovosyldiacylglycerol (1-(11Z)-octadecenoyl,2-hexadecanoyl, 18:1(11Z)/16:0) [cytosol]
   Note: additional rxns from iCre1355 model

118. sulfolipid transport (18:1(9Z)/16:0)
   Sulfoquinovosyldiacylglycerol (1-(9Z)-octadecenoyl,2-hexadecanoyl, 18:1(9Z)/16:0) [chloroplast] <-> Sulfoquinovosyldiacylglycerol (1-(9Z)-octadecenoyl,2-hexadecanoyl, 18:1(9Z)/16:0) [cytosol]
   Note: additional rxns from iCre1355 model

119. succinate-fumarate antiport, chloroplast
   Fumarate [chloroplast] + Succinate [cytosol] <-> Fumarate [cytosol] + Succinate [chloroplast]
   Note: additional rxns from iCre1355 model

120. Thiamine diphosphate transport, chloroplast
   Thiamine diphosphate [cytosol] <-> Thiamine diphosphate [chloroplast]
   Note: additional rxns from iCre1355 model

121. Neutral amino acid transporter (thr-L), chloroplast
   Sodium [cytosol] + L-Threonine [cytosol] <-> Sodium [chloroplast] + L-Threonine [chloroplast]
   Genes: g1064.t1
   Note: Included by getModelFromHomology

122. Amino acid transporter (thr-L), chloroplast
   H+ [cytosol] + L-Threonine [cytosol] <-> H+ [chloroplast] + L-Threonine [chloroplast]
   Genes: g5849.t1 or g10194.t1 or g5849.t1 or g13671.t1
   Note: Included by getModelFromHomology

123. Tryptophan permease, chloroplast
   H+ [cytosol] + L-Tryptophan [cytosol] <-> H+ [chloroplast] + L-Tryptophan [chloroplast]
   Genes: g17888.t1 or g5850.t1
   Note: Included by getModelFromHomology

124. Thiosulfate porter, chloroplast, EC 3.6.3.25
   ATP [cytosol] + H2O [cytosol] + Thiosulfate [cytosol] -> ADP [cytosol] + H+ [cytosol] + Phosphate [cytosol] + Thiosulfate [chloroplast]
   Genes: g5474.t1 and (g677.t1 or g3471.t1)
   Note: Included by getModelFromHomology

125. Tyrosine permease, chloroplast
   H+ [cytosol] + L-Tyrosine [cytosol] <-> H+ [chloroplast] + L-Tyrosine [chloroplast]
   Genes: g17888.t1 or g5850.t1
   Note: Included by getModelFromHomology

126. UDP-glucose antiporter, chloroplast
   UDP [chloroplast] + UDP-glucose [cytosol] <-> UDP [cytosol] + UDP-glucose [chloroplast]
   Genes: g5563.t1
   Note: Included by getModelFromHomology

127. UDP transport via diffusion, chloroplast
   UDP [cytosol] <-> H+ [chloroplast] + UDP [chloroplast]
   Note: additional rxns from iCre1355 model

128. Amino acid transporter (val-L), chloroplast
   H+ [cytosol] + L-Valine [cytosol] <-> H+ [chloroplast] + L-Valine [chloroplast]
   Genes: g5849.t1 or g10194.t1 or g5849.t1 or g13671.t1
   Note: Included by getModelFromHomology

129. S-Adenosyl-L-methionine reversible transport, chloroplast
   S-Adenosyl-L-homocysteine [cytosol] + S-Adenosyl-L-methionine [chloroplast] <-> S-Adenosyl-L-homocysteine [chloroplast] + S-Adenosyl-L-methionine [cytosol]
   Genes: g8008.t1
   Note: Included by getModelFromHomology

130. S-Adenosyl-L-methionine transport, chloroplast
   S-Adenosyl-L-methionine [cytosol] <-> S-Adenosyl-L-methionine [chloroplast]
   Note: additional rxns from iCre1355 model

131. UDP-galactose:UMP antiporter, chloroplast
   UDP-galactose [cytosol] + UMP [chloroplast] <-> UDP-galactose [chloroplast] + UMP [cytosol]
   Genes: g5563.t1
   Note: Included by getModelFromHomology

132. UMP transport via diffusion, chloroplast
   UMP [cytosol] <-> H+ [chloroplast] + UMP [chloroplast]
   Note: additional rxns from iCre1355 model

Genes: g11286.t1, g14229.t1, g3810.t1, g4902.t1, g6406.t1, g6756.t1, g14625.t1, g7876.t1, g1968.t1, g2824.t1, g3145.t1, g7463.t1, g7300.t1, g15098.t1, g15586.t1, g16097.t1, g16683.t1, g16911.t1, g16927.t1, g17746.t1, g13791.t1, g7708.t1, g6305.t1, g12660.t1, g17410.t1, g18774.t1, g8008.t1, g5455.t1, g2356.t1, g14831.t1, g3281.t1, g9582.t1, g4363.t1, g3004.t1, g4967.t1, g4968.t1, g5031.t1, g1094.t1, g12754.t1, g1689.t1, g7352.t1, g11640.t1, g14026.t1, g16582.t1, g3173.t1, g7850.t1, g17888.t1, g5850.t1, g17061.t1, g17256.t1, g8243.t1, g488.t1, g2934.t1, g1064.t1, g5849.t1, g10194.t1, g13671.t1, g3107.t1, g2140.t1, g10597.t1, g13153.t1, g13269.t1, g2010.t1, g3778.t1, g4559.t1, g5789.t1, g9714.t1, g10588.t1, g13386.t1, g15416.t1, g16512.t1, g3464.t1, g6438.t1, g8054.t1, g2190.t1, g2191.t1, g6941.t1, g7237.t1, g7238.t1, g7288.t1, g7747.t1, g111.t1, g16375.t1, g17872.t1, g3212.t1, g5860.t1, g6591.t1, g6804.t1, g11223.t1, g7221.t1, g17131.t1, g9521.t1, g15993.t1, g14460.t1, g2915.t1, g3170.t1, g905.t1, g14783.t1, g16397.t1, g2024.t1, g11218.t1, g17711.t1, g9187.t1, g11079.t1, g1132.t1, g14443.t1, g1513.t1, g1514.t1, g16728.t1, g17171.t1, g17708.t1, g7400.t1, g7401.t1, g9020.t1, g18624.t1, g14442.t1, g17048.t1, g18218.t1, g7720.t1, g5474.t1, g677.t1, g3471.t1, g5563.t1

Subsystem: Transport, chloroplast